One subsystem of Path2Models BMID000000142302, a genome-scale metabolic model of Mycoplasma cynos (strain C142): 4 reactions and 2 genes.
The model assigns no subsystems; reactions are grouped by the KEGG pathway of their KEGG reaction, so a group may be only a fragment of its pathway. Arrows are two-way because the pipeline did not curate directions.

1. L-glutamine:D-fructose-6-phosphate isomerase (deaminating), EC 2.6.1.16
   L-glutamine zwitterion + beta-D-fructofuranose 6-phosphate(2-) <-> 2-ammonio-2-deoxy-D-glucopyranose 6-phosphate(1-) + L-glutamate  (intracellular)
   Genes: nagB
   KEGG R00768

2. L-aspartate:L-glutamine amido-ligase (AMP-forming), EC 6.3.5.4
   H2O + ATP + L-glutamine zwitterion + L-aspartate(1-) <-> H(+) + diphosphate(3-) + AMP + L-asparagine zwitterion + L-glutamate  (intracellular)
   Genes: asnA
   KEGG R00578

3. L-aspartate:ammonia ligase (AMP-forming), EC 6.3.1.1, 6.3.5.4
   H(+) + diphosphate(3-) + AMP + L-asparagine zwitterion <-> NH4(+) + ATP + L-aspartate(1-)  (intracellular)
   Genes: asnA
   KEGG R00483

4. L-Asparagine amidohydrolase, EC 3.5.1.1, 3.5.1.38, 3.5.5.4
   NH4(+) + L-aspartate(1-) <-> L-asparagine zwitterion + H2O  (intracellular)
   Genes: asnA
   KEGG R00485

Subsystem: Alanine, aspartate and glutamate metabolism